ZS_bin_11_pep (JianfengLiu1/Biohydrogen_GEMs_iMeta): Nucleotide Salvage Pathway
Organism: an organism or community that the file does not name
84 reactions and 38 genes.
The model file names no subsystems; reactions are grouped by the subsystem or pathway that their identifiers have in BiGG, VMH, KEGG or MetaCyc, so a group may be only a fragment of its pathway.

1. Adenylate kinase (ADK1), EC 2.7.4.3
   AMP + ATP <=> 2 ADP  (cytosol)
   Genes: ZS_bin_11_GM000050
   Rhea 12973, 12974; KEGG R00127; MetaNetX MNXR95450

2. Adentylate kinase (GTP) (ADK3), EC 2.7.4.10, 2.7.4.4
   AMP + GTP <=> ADP + GDP  (cytosol)
   Genes: ZS_bin_11_GM000050
   Rhea 29863, 29864; MetaNetX MNXR95452

3. ADPribose diphosphatase (ADPRDP), EC 3.6.1.13
   ADPribose + H2O => AMP + 2 H+ + Alpha-D-Ribose 5-phosphate  (cytosol)
   Genes: ZS_bin_11_GM000861
   MetaNetX MNXR95480

4. ATP amine hydrolysis (spontaneous) (ATPHs), EC 3.5.4.17, 3.5.4.18
   ATP + H2O + H+ => ITP + Ammonium  (cytosol)
   Genes: none (spontaneous)
   Rhea 13037, 13038; KEGG R00088; MetaNetX MNXR96130

5. Adentylate kinase (ITP) (ADK4)
   AMP + ITP <=> ADP + IDP  (cytosol)
   Genes: ZS_bin_11_GM000050
   Rhea 29867, 29868; MetaNetX MNXR95453

6. Nucleoside triphosphate pyrophosphorylase (itp) (NTPP9), EC 3.6.1.-, 3.6.1.8, 3.6.1.9
   H2O + ITP => H+ + IMP + Diphosphate  (cytosol)
   Genes: ZS_bin_11_GM000272
   Rhea 29399, 29400; KEGG R00720; MetaNetX MNXR102056

7. 5'-nucleotidase (IMP) (NTD11), EC 3.1.3.5, 3.1.3.99
   H2O + IMP => Inosine + Phosphate  (cytosol)
   Genes: ZS_bin_11_GM000528
   Rhea 27718, 27719; KEGG R01126; MetaNetX MNXR102030

8. Purine-nucleoside phosphorylase (Inosine) (PUNP5), EC 2.4.2.1, 2.4.2.15
   Inosine + Phosphate <=> Hypoxanthine + Alpha-D-Ribose 1-phosphate  (cytosol)
   Genes: ZS_bin_11_GM000894
   Rhea 27646, 27647; KEGG R01863; MetaNetX MNXR103347

9. Hypoxanthine phosphoribosyltransferase (Hypoxanthine) (HXPRT), EC 2.4.2.8
   Hypoxanthine + 5-Phospho-alpha-D-ribose 1-diphosphate => IMP + Diphosphate  (cytosol)
   Genes: ZS_bin_11_GM001101
   Rhea 17973, 17974; KEGG R01132; MetaNetX MNXR100752

10. Purine-nucleoside phosphorylase (Deoxyinosine) (PUNP6), EC 2.4.2.1, 2.4.2.4
   Deoxyinosine + Phosphate <=> 2-Deoxy-D-ribose 1-phosphate + Hypoxanthine  (cytosol)
   Genes: ZS_bin_11_GM000894
   Rhea 27750, 27751; KEGG R02748; MetaNetX MNXR103348

11. Deoxyuridine phosphorylase (DURIPP), EC 2.4.2.1, 2.4.2.2, 2.4.2.3, 2.4.2.4
   Deoxyuridine + Phosphate <=> 2-Deoxy-D-ribose 1-phosphate + Uracil  (cytosol)
   Genes: ZS_bin_11_GM001292
   Rhea 22824, 22825; KEGG R02484; MetaNetX MNXR97818

12. Purine-nucleoside phosphorylase (Deoxyadenosine) (PUNP2), EC 2.4.2.1
   Deoxyadenosine + Phosphate <=> 2-Deoxy-D-ribose 1-phosphate + Adenine  (cytosol)
   Genes: ZS_bin_11_GM000894
   Rhea 27742, 27743; KEGG R02557; MetaNetX MNXR103344

13. Purine-nucleoside phosphorylase (Deoxyguanosine) (PUNP4), EC 2.4.2.1, 2.4.2.4
   Deoxyguanosine + Phosphate <=> 2-Deoxy-D-ribose 1-phosphate + Guanine  (cytosol)
   Genes: ZS_bin_11_GM000894
   Rhea 27738, 27739; KEGG R01969; MetaNetX MNXR103346

14. Thymidine phosphorylase (TMDPP), EC 2.4.2.2, 2.4.2.4
   Phosphate + Thymidine <=> 2-Deoxy-D-ribose 1-phosphate + Thymine  (cytosol)
   Genes: ZS_bin_11_GM001292
   Rhea 16037, 16038; KEGG R01570; MetaNetX MNXR104887

15. Guanine phosphoribosyltransferase (GUAPRT), EC 2.4.2.22, 2.4.2.7, 2.4.2.8
   Guanine + 5-Phospho-alpha-D-ribose 1-diphosphate => GMP + Diphosphate  (cytosol)
   Genes: ZS_bin_11_GM001101
   Rhea 25424, 25425; KEGG R01229; MetaNetX MNXR100409

16. Guanylate kinase (GMP:ATP) (GK1), EC 2.7.4.8
   ATP + GMP <=> ADP + GDP  (cytosol)
   Genes: ZS_bin_11_GM001250
   Rhea 20780, 20781; KEGG R00332; MetaNetX MNXR100144

17. 5'-nucleotidase (GMP) (NTD9), EC 3.1.3.5
   GMP + H2O => Guanosine + Phosphate  (cytosol)
   Genes: ZS_bin_11_GM000464 or ZS_bin_11_GM000528 or ZS_bin_11_GM000665
   Rhea 27714, 27715; KEGG R01227; MetaNetX MNXR100381

18. Purine-nucleoside phosphorylase (Guanosine) (PUNP3), EC 2.4.2.1, 2.4.2.15
   Guanosine + Phosphate <=> Guanine + Alpha-D-Ribose 1-phosphate  (cytosol)
   Genes: ZS_bin_11_GM000894
   Rhea 13233, 13234; KEGG R02147; MetaNetX MNXR103345

19. Purine-nucleoside phosphorylase (Adenosine) (PUNP1), EC 2.4.2.1
   Adenosine + Phosphate <=> Adenine + Alpha-D-Ribose 1-phosphate  (cytosol)
   Genes: ZS_bin_11_GM000894
   Rhea 27642, 27643; KEGG R01561; MetaNetX MNXR103343

20. Adenine phosphoribosyltransferase (ADPT), EC 2.4.2.7, 2.4.2.8
   Adenine + 5-Phospho-alpha-D-ribose 1-diphosphate => AMP + Diphosphate  (cytosol)
   Genes: ZS_bin_11_GM000151
   Rhea 16609, 16610; KEGG R00190; MetaNetX MNXR95482

21. Purine-nucleoside phosphorylase (Xanthosine) (PUNP7), EC 2.4.2.-, 2.4.2.1
   Phosphate + Xanthosine <=> Alpha-D-Ribose 1-phosphate + Xanthine  (cytosol)
   Genes: ZS_bin_11_GM000894
   Rhea 27638, 27639; KEGG R02297; MetaNetX MNXR103349

22. Pyrimidine-nucleoside phosphorylase (uracil) (PYNP2r), EC 2.4.2.2, 2.4.2.3
   Phosphate + Uridine <=> Alpha-D-Ribose 1-phosphate + Uracil  (cytosol)
   Genes: ZS_bin_11_GM001292
   Rhea 24388, 24389; KEGG R01876; MetaNetX MNXR103377

23. Dihydrouracil dehydrogenase (NAD) (DURADx), EC 1.3.1.1
   5,6-dihydrouracil + NAD+ <=> H+ + NADH + Uracil  (cytosol)
   Genes: ZS_bin_11_GM001215 or ZS_bin_11_GM001216 or (ZS_bin_11_GM001215 and ZS_bin_11_GM001216)
   Rhea 20189, 20190; KEGG R00977; MetaNetX MNXR97816

24. Uracil phosphoribosyltransferase (UPPRT), EC 2.4.2.9
   5-Phospho-alpha-D-ribose 1-diphosphate + Uracil => Diphosphate + UMP  (cytosol)
   Genes: ZS_bin_11_GM001116
   Rhea 13017, 13018; KEGG R00966; MetaNetX MNXR105142

25. 5'-nucleotidase (UMP) (NTD2), EC 3.1.3.5
   H2O + UMP => Phosphate + Uridine  (cytosol)
   Genes: ZS_bin_11_GM000528 or ZS_bin_11_GM000665
   Rhea 29359, 29360; KEGG R00963; MetaNetX MNXR102032

26. Uridine kinase  ATPUridine (URIK1), EC 2.7.1.213, 2.7.1.48
   ATP + Uridine => ADP + H+ + UMP  (cytosol)
   Genes: ZS_bin_11_GM001073
   Rhea 16825, 16826; KEGG R00964; MetaNetX MNXR105162

27. UMP kinase (UMPK), EC 2.7.4.14, 2.7.4.22, 2.7.4.4
   ATP + UMP <=> ADP + UDP  (cytosol)
   Genes: ZS_bin_11_GM000687 or ZS_bin_11_GM001060
   Rhea 24400, 24401; KEGG R00158; MetaNetX MNXR105118

28. Uridine kinase (GTP:Uridine) (URIK2), EC 2.7.1.48
   GTP + Uridine => GDP + H+ + UMP  (cytosol)
   Genes: ZS_bin_11_GM001073
   Rhea 27650, 27651; KEGG R00968; MetaNetX MNXR105163

29. Xanthine phosphoribosyltransferase (XPPT), EC 2.4.2.22, 2.4.2.8
   5-Phospho-alpha-D-ribose 1-diphosphate + Xanthine => Diphosphate + Xanthosine 5'-phosphate  (cytosol)
   Genes: ZS_bin_11_GM001083
   Rhea 10800, 10801; KEGG R02142; MetaNetX MNXR105243

30. 5'-nucleotidase (XMP) (NTD10), EC 3.1.3.5
   H2O + Xanthosine 5'-phosphate => Phosphate + Xanthosine  (cytosol)
   Genes: ZS_bin_11_GM000464 or ZS_bin_11_GM000528 or ZS_bin_11_GM000665
   Rhea 28530, 28531; KEGG R02719; MetaNetX MNXR102029

31. Cytosine deaminase (CSND), EC 3.5.4.1
   Cytosine + H2O + H+ => Ammonium + Uracil  (cytosol)
   Genes: ZS_bin_11_GM000751
   Rhea 20605, 20606; KEGG R00974; MetaNetX MNXR96927

32. Cytidylate kinase (CMP) (CYTK1), EC 2.7.4.14, 2.7.4.25
   ATP + CMP <=> ADP + CDP  (cytosol)
   Genes: ZS_bin_11_GM001060
   Rhea 11600, 11601; KEGG R00512; MetaNetX MNXR97047

33. Nucleoside-diphosphate kinase (ATP:CDP) (NDPK3), EC 2.7.4.6
   ATP + CDP <=> ADP + CTP  (cytosol)
   Rhea 25237, 25238; KEGG R00570; MetaNetX MNXR101936

34. Nucleoside-triphosphatase (CTP) (NTP5), EC 3.6.1.15, 3.6.1.5
   CTP + H2O => CDP + H+ + Phosphate  (cytosol)
   Genes: ZS_bin_11_GM000615
   Rhea 29387, 29388; KEGG R00569; MetaNetX MNXR102045

35. Ribonucleoside-diphosphate reductase (CDP) (RNDR3), EC 1.17.4.1
   CDP + Reduced thioredoxin => DCDP + H2O + Oxidized thioredoxin  (cytosol)
   Genes: ZS_bin_11_GM000030
   KEGG R02024; MetaNetX MNXR104064

36. Cytidylate kinase (dCMP) (CYTK2), EC 2.7.4.13, 2.7.4.14, 2.7.4.25
   ATP + DCMP <=> ADP + DCDP  (cytosol)
   Genes: ZS_bin_11_GM001060
   Rhea 25094, 25095; KEGG R01665; MetaNetX MNXR97053

37. Nucleoside triphosphate pyrophosphorylase (ctp) (NTPP4), EC 3.6.1.65, 3.6.1.8, 3.6.1.9
   CTP + H2O => CMP + H+ + Diphosphate  (cytosol)
   Genes: ZS_bin_11_GM000272
   Rhea 27762, 27763; KEGG R00515; MetaNetX MNXR102053

38. Ribonucleoside triphosphate reductase  CTP (RNTR3), EC 1.17.4.2
   CTP + Reduced thioredoxin => DCTP + H2O + Oxidized thioredoxin  (cytosol)
   Genes: ZS_bin_11_GM000842
   KEGG R02022; MetaNetX MNXR104076

39. DCTP deaminase (DCTPD), EC 3.5.4.13
   DCTP + H2O + H+ => DUTP + Ammonium  (cytosol)
   Genes: ZS_bin_11_GM000207
   Rhea 22680, 22681; KEGG R02325; MetaNetX MNXR97201

40. DUTP diphosphatase (DUTPDP), EC 3.6.1.-, 3.6.1.23, 3.6.1.9
   DUTP + H2O => DUMP + H+ + Diphosphate  (cytosol)
   Genes: ZS_bin_11_GM000988
   Rhea 10248, 10249; KEGG R02100; MetaNetX MNXR97822

41. 5'-nucleotidase (dUMP) (NTD1), EC 3.1.3.5, 3.1.3.89
   DUMP + H2O => Deoxyuridine + Phosphate  (cytosol)
   Genes: ZS_bin_11_GM000528 or ZS_bin_11_GM000665
   Rhea 29355, 29356; KEGG R02102; MetaNetX MNXR102028

42. Deoxyuridine kinase (ATP:Deoxyuridine) (DURIK1), EC 2.7.1.145, 2.7.1.21
   ATP + Deoxyuridine => ADP + DUMP + H+  (cytosol)
   Genes: ZS_bin_11_GM000778
   Rhea 28206, 28207; KEGG R02099; MetaNetX MNXR97817

43. Uridylate kinase (dUMP) (URIDK2r), EC 2.7.4.13, 2.7.4.4, 2.7.4.9
   ATP + DUMP <=> ADP + DUDP  (cytosol)
   Genes: ZS_bin_11_GM000429 or ZS_bin_11_GM000687
   Rhea 30655, 30656; KEGG R02098; MetaNetX MNXR105160

44. Nucleoside triphosphate pyrophosphorylase (dctp) (NTPP3), EC 3.6.1.12, 3.6.1.65, 3.6.1.9
   DCTP + H2O => DCMP + H+ + Diphosphate  (cytosol)
   Genes: ZS_bin_11_GM000272
   Rhea 22636, 22637; KEGG R01668; MetaNetX MNXR97203

45. 5'-nucleotidase (dCMP) (NTD3), EC 3.1.3.5, 3.1.3.89
   DCMP + H2O => Deoxycytidine + Phosphate  (cytosol)
   Genes: ZS_bin_11_GM000528 or ZS_bin_11_GM000665
   Rhea 29363, 29364; KEGG R01664; MetaNetX MNXR102033

46. Deoxycytidine deaminase (DCYTD), EC 3.5.4.5
   Deoxycytidine + H2O + H+ => Deoxyuridine + Ammonium  (cytosol)
   Genes: ZS_bin_11_GM000207 or ZS_bin_11_GM000646
   Rhea 13433, 13434; KEGG R02485; MetaNetX MNXR97207

47. Diguanylate cyclase (DGUNC)
   2 GTP => Cyclic diguanosine monophosphate + 2 Diphosphate  (cytosol)
   Genes: ZS_bin_11_GM000032 or ZS_bin_11_GM000402 or ZS_bin_11_GM000667 or ZS_bin_11_GM000827 or ZS_bin_11_GM001132 or ZS_bin_11_GM001146
   MetaNetX MNXR97353

48. Guanylate cyclase (GUACYC), EC 4.6.1.1, 4.6.1.2
   GTP => 3',5'-Cyclic GMP + Diphosphate  (cytosol)
   Genes: ZS_bin_11_GM000667 or ZS_bin_11_GM001132
   Rhea 13665, 13666; KEGG R00434; MetaNetX MNXR100463

49. 3',5'-cyclic-nucleotide phosphodiesterase (PDE4), EC 3.1.4.17, 3.1.4.35
   3',5'-Cyclic GMP + H2O => GMP + H+  (cytosol)
   Genes: ZS_bin_11_GM001132
   Rhea 16957, 16958; KEGG R01234; MetaNetX MNXR100078

50. Linear diguanylate phosphodiesterase (LDGUNPD)
   5-Phosphoguanylyl(3->5)guanosine + H2O => 2 GMP + H+  (cytosol)
   MetaNetX MNXR101036

51. Nucleoside-diphosphate kinase (ATP:UDP) (NDPK2), EC 2.7.4.6
   ATP + UDP <=> ADP + UTP  (cytosol)
   Rhea 25098, 25099; KEGG R00156; MetaNetX MNXR101935

52. Nucleoside triphosphate pyrophosphorylase (utp) (NTPP8), EC 3.6.1.8, 3.6.1.9
   H2O + UTP => H+ + Diphosphate + UMP  (cytosol)
   Genes: ZS_bin_11_GM000272
   Rhea 29395, 29396; KEGG R00662; MetaNetX MNXR102055

53. Ribonucleoside triphosphate reductase  UTP (RNTR4), EC 1.17.4.2
   Reduced thioredoxin + UTP => DUTP + H2O + Oxidized thioredoxin  (cytosol)
   Genes: ZS_bin_11_GM000842
   KEGG R02023; MetaNetX MNXR104079

54. Nicotinate-nucleotide adenylyltransferase (NNATr), EC 2.7.7.1, 2.7.7.18
   ATP + H+ + Nicotinate D-ribonucleotide <=> Deamino-NAD+ + Diphosphate  (cytosol)
   Genes: ZS_bin_11_GM001003
   Rhea 22860, 22861; KEGG R03005; MetaNetX MNXR101978

55. 5'-nucleotidase (CMP) (NTD4), EC 3.1.3.5, 3.1.3.91
   CMP + H2O => Cytidine + Phosphate  (cytosol)
   Genes: ZS_bin_11_GM000528 or ZS_bin_11_GM000665
   Rhea 29367, 29368; KEGG R00511; MetaNetX MNXR102034

56. Cytidine deaminase (CYTD), EC 3.5.4.5
   Cytidine + H2O + H+ => Ammonium + Uridine  (cytosol)
   Genes: ZS_bin_11_GM000646
   Rhea 16069, 16070; KEGG R01878; MetaNetX MNXR97039

57. ATP:cytidine 5'-phosphotransferase (CYTDK1), EC 2.7.1.213, 2.7.1.48
   ATP + Cytidine => ADP + CMP + H+  (cytosol)
   Genes: ZS_bin_11_GM001073
   Rhea 24674, 24675; KEGG R00513; MetaNetX MNXR97041

58. Cytidine kinase (GTP) (CYTDK2), EC 2.7.1.213, 2.7.1.48
   Cytidine + GTP => CMP + GDP + H+  (cytosol)
   Genes: ZS_bin_11_GM001073
   Rhea 28162, 28163; KEGG R00517; MetaNetX MNXR97042

59. 5'-nucleotidase (AMP) (NTD7), EC 3.1.3.5
   AMP + H2O => Adenosine + Phosphate  (cytosol)
   Genes: ZS_bin_11_GM000464 or ZS_bin_11_GM000528 or ZS_bin_11_GM000665
   Rhea 29375, 29376; KEGG R00183; MetaNetX MNXR102037

60. Adenosine kinase (ADNK1), EC 2.7.1.20, 2.7.1.74
   Adenosine + ATP => ADP + AMP + H+  (cytosol)
   Genes: ZS_bin_11_GM000050
   Rhea 20824, 20825; KEGG R00185; MetaNetX MNXR95456

61. Nucleoside-triphosphatase (GTP) (NTP3), EC 3.6.1.15, 3.6.1.5, 3.6.5.1, 3.6.5.2, 3.6.5.3, 3.6.5.4, 3.6.5.5, 3.6.5.6
   GTP + H2O => GDP + H+ + Phosphate  (cytosol)
   Genes: ZS_bin_11_GM000217 or ZS_bin_11_GM000262 or (ZS_bin_11_GM000217 and ZS_bin_11_GM000264)
   Rhea 19669, 19670; KEGG R00335; MetaNetX MNXR102043

62. Nucleoside triphosphate pyrophosphorylase (gtp) (NTPP2), EC 3.6.1.-, 3.6.1.8, 3.6.1.9
   GTP + H2O => GMP + H+ + Diphosphate  (cytosol)
   Genes: ZS_bin_11_GM000272
   Rhea 29391, 29392; KEGG R00426; MetaNetX MNXR102052

63. Nucleoside triphosphate pyrophosphorylase (atp) (NTPP6), EC 3.6.1.8, 3.6.1.9
   ATP + H2O => AMP + H+ + Diphosphate  (cytosol)
   Genes: ZS_bin_11_GM000272
   Rhea 14245, 14246; KEGG R00087; MetaNetX MNXR102054

64. Ribonucleoside-diphosphate reductase (ADP) (RNDR1), EC 1.17.4.1
   ADP + Reduced thioredoxin => DADP + H2O + Oxidized thioredoxin  (cytosol)
   Genes: ZS_bin_11_GM000030
   KEGG R02017; MetaNetX MNXR104060

65. Deoxyadenylate kinase (DADK), EC 2.7.4.11, 2.7.4.13, 2.7.4.3
   ATP + DAMP <=> ADP + DADP  (cytosol)
   Genes: ZS_bin_11_GM000050
   Rhea 23100, 23101; KEGG R01547; MetaNetX MNXR96117

66. Ribonucleoside-diphosphate reductase (GDP) (RNDR2), EC 1.17.4.1
   GDP + Reduced thioredoxin => DGDP + H2O + Oxidized thioredoxin  (cytosol)
   Genes: ZS_bin_11_GM000030
   KEGG R02019; MetaNetX MNXR104062

67. Deoxyguanylate kinase (dGMP:ATP) (DGK1), EC 2.7.4.12, 2.7.4.13, 2.7.4.8
   ATP + DGMP <=> ADP + DGDP  (cytosol)
   Genes: ZS_bin_11_GM001250
   Rhea 12697, 12698; KEGG R02090; MetaNetX MNXR97320

68. Ribonucleoside-diphosphate reductase (UDP) (RNDR4), EC 1.17.4.1
   Reduced thioredoxin + UDP => DUDP + H2O + Oxidized thioredoxin  (cytosol)
   Genes: ZS_bin_11_GM000030
   KEGG R02018; MetaNetX MNXR104066

69. Ribonucleoside triphosphate reductase  ATP (RNTR1), EC 1.17.4.2
   ATP + Reduced thioredoxin => DATP + H2O + Oxidized thioredoxin  (cytosol)
   Genes: ZS_bin_11_GM000842
   KEGG R02014; MetaNetX MNXR104070

70. DATP amine hydrolysis (spontaneous) (DATPHs)
   DATP + H2O + H+ => DITP(4-) + Ammonium  (cytosol)
   Genes: none (spontaneous)
   MetaNetX MNXR97174

71. Nucleoside triphosphate pyrophosphorylase (ditp) (NTPP10), EC 3.6.1.-, 3.6.1.66
   DITP(4-) + H2O => DIMP C10H12N4O7P + H+ + Diphosphate  (cytosol)
   Genes: ZS_bin_11_GM000272
   Rhea 28342, 28343; KEGG R03531; MetaNetX MNXR102050

72. 5'-nucleotidase (dIMP) (NTD12)
   DIMP C10H12N4O7P + H2O => Deoxyinosine + Phosphate  (cytosol)
   Genes: ZS_bin_11_GM000528
   Rhea 29383, 29384; MetaNetX MNXR102031

73. Nucleoside triphosphate pyrophosphorylase (datp) (NTPP5), EC 3.6.1.19, 3.6.1.9
   DATP + H2O => DAMP + H+ + Diphosphate  (cytosol)
   Genes: ZS_bin_11_GM000272
   Rhea 28334, 28335; MetaNetX MNXR97173

74. 5'-nucleotidase (dAMP) (NTD6), EC 3.1.3.5, 3.1.3.89
   DAMP + H2O => Deoxyadenosine + Phosphate  (cytosol)
   Genes: ZS_bin_11_GM000464 or ZS_bin_11_GM000528 or ZS_bin_11_GM000665
   Rhea 29371, 29372; KEGG R02088; MetaNetX MNXR102036

75. Ribonucleoside triphosphate reductase  GTP (RNTR2), EC 1.17.4.2
   GTP + Reduced thioredoxin => DGTP + H2O + Oxidized thioredoxin  (cytosol)
   Genes: ZS_bin_11_GM000842
   KEGG R02020; MetaNetX MNXR104073

76. Nucleoside triphosphate pyrophosphorylase (dgtp) (NTPP1), EC 3.6.1.-, 3.6.1.19, 3.6.1.9
   DGTP + H2O => DGMP + H+ + Diphosphate  (cytosol)
   Genes: ZS_bin_11_GM000272
   Rhea 28362, 28363; KEGG R01855; MetaNetX MNXR102049

77. 5'-nucleotidase (dGMP) (NTD8), EC 3.1.3.5, 3.1.3.89
   DGMP + H2O => Deoxyguanosine + Phosphate  (cytosol)
   Genes: ZS_bin_11_GM000464 or ZS_bin_11_GM000528 or ZS_bin_11_GM000665
   Rhea 29379, 29380; KEGG R01968; MetaNetX MNXR102038

78. Nucleoside triphosphate tripolyhydrolase (NTPTP1), EC 3.1.5.1
   DGTP + H2O => Deoxyguanosine + Inorganic triphosphate  (cytosol)
   Genes: ZS_bin_11_GM000990
   Rhea 15193, 15194; KEGG R01856; MetaNetX MNXR102057

79. Pyruvate kinase(2) (PYK2), EC 2.7.1.40
   H+ + Phosphoenolpyruvate + UDP => Pyruvate + UTP  (cytosol)

80. DTMP kinase (DTMPK), EC 2.7.4.12, 2.7.4.13, 2.7.4.9
   ATP + DTMP <=> ADP + DTDP  (cytosol)
   Genes: ZS_bin_11_GM000429
   Rhea 13517, 13518; KEGG R02094; MetaNetX MNXR97804

81. Nucleoside-diphosphate kinase (ATP:dTDP) (NDPK4), EC 2.7.4.6
   ATP + DTDP <=> ADP + DTTP  (cytosol)
   Rhea 27682, 27683; KEGG R02093; MetaNetX MNXR101937

82. Nucleoside triphosphate pyrophosphorylase (dttp) (NTPP7), EC 3.6.1.19, 3.6.1.9
   DTTP + H2O => DTMP + H+ + Diphosphate  (cytosol)
   Genes: ZS_bin_11_GM000272
   Rhea 28534, 28535; KEGG R11323; MetaNetX MNXR97809

83. 5'-nucleotidase (dTMP) (NTD5), EC 3.1.3.35, 3.1.3.5, 3.1.3.89
   DTMP + H2O => Phosphate + Thymidine  (cytosol)
   Genes: ZS_bin_11_GM000528 or ZS_bin_11_GM000665
   Rhea 11080, 11081; KEGG R01569; MetaNetX MNXR102035

84. Thymidine kinase (ATP:thymidine) (TMDK1), EC 2.7.1.145, 2.7.1.21
   ATP + Thymidine => ADP + DTMP + H+  (cytosol)
   Genes: ZS_bin_11_GM000778
   Rhea 19129, 19130; KEGG R01567; MetaNetX MNXR104885